Alanine and aspartate metabolism in Ruminiclostridium nov ERR1022440
Subsystem of AGORA2 Ruminiclostridium nov ERR1022440, a genome-scale metabolic model of Ruminiclostridium nov ERR1022440, version 2.01. It holds 7 reactions and 12 genes.

1. Alanine Racemase (ALAR), EC 5.1.1.1
   L-alanine ⇌ D-alanine  (cytosol)
   Genes: ERR1022440.contigs.RAST.CDS.823

2. D-alanine--D-alanine ligase (EC 6.3.2.4) (ALAALA)
   2 D-alanine + ATP → ADP + D-Alanyl-D-alanine + H+ + phosphate  (cytosol)

3. Argininosuccinate Lyase (ARGSL), EC 4.3.2.1
   N(omega)-(L-Arginino)succinate ⇌ L-arginine + Fumarate  (cytosol)
   Genes: ERR1022440.contigs.RAST.CDS.352

4. Argininosuccinate Synthase (ARGSS), EC 6.3.4.5
   L-aspartate + ATP + L-citrulline → AMP + N(omega)-(L-Arginino)succinate + H+ + Diphosphate  (cytosol)
   Genes: ERR1022440.contigs.RAST.CDS.353

5. Asparagine Synthase (Glutamine-Hydrolysing) (ASNS1), EC 6.3.5.4
   L-aspartate + ATP + L-glutamine + H2O → AMP + L-asparagine + L-glutamate + H+ + Diphosphate  (cytosol)
   Genes: ERR1022440.contigs.RAST.CDS.463

6. L-Asparagine Amidohydrolase / Cyanoamino Acid Metabolism / Nitrogen Metabolism Ec:3.5.1.1 Ec:3.5.1.38 (r0127)
   L-asparagine + H2O → L-aspartate + Ammonium  (cytosol)
   Genes: ERR1022440.contigs.RAST.CDS.1946

7. Aspartate Transaminase (ASPTA), EC 2.6.1.1
   2-Oxoglutarate + L-aspartate ⇌ L-glutamate + Oxaloacetate  (cytosol)
   Genes: ERR1022440.contigs.RAST.CDS.629 or ERR1022440.contigs.RAST.CDS.765 or ERR1022440.contigs.RAST.CDS.2743 or ERR1022440.contigs.RAST.CDS.1247 or ERR1022440.contigs.RAST.CDS.2014 or ERR1022440.contigs.RAST.CDS.1055 or ERR1022440.contigs.RAST.CDS.71

Genes: ERR1022440.contigs.RAST.CDS.823, ERR1022440.contigs.RAST.CDS.352, ERR1022440.contigs.RAST.CDS.353, ERR1022440.contigs.RAST.CDS.463, ERR1022440.contigs.RAST.CDS.629, ERR1022440.contigs.RAST.CDS.765, ERR1022440.contigs.RAST.CDS.2743, ERR1022440.contigs.RAST.CDS.1247, ERR1022440.contigs.RAST.CDS.2014, ERR1022440.contigs.RAST.CDS.1055, ERR1022440.contigs.RAST.CDS.71, ERR1022440.contigs.RAST.CDS.1946